Ubiquinone and other terpenoid-quinone biosynthesis in Lachnospiraceae bacterium JC7
Subsystem of Lachnospiraceae_bacterium_JC7_SEED_model (LuisSoares/MMinte), a genome-scale metabolic model of Lachnospiraceae bacterium JC7. It holds 11 reactions and 4 genes.
The model file names no subsystems; reactions are grouped by the subsystem or pathway that their identifiers have in BiGG, VMH, KEGG or MetaCyc, so a group may be only a fragment of its pathway.

1. L-Tyrosine:2-oxoglutarate aminotransferase (rxn00527_c0), EC 2.6.1.1, 2.6.1.5, 2.6.1.57
   2-Oxoglutarate + L-Tyrosine <=> L-Glutamate + p-hydroxyphenylpyruvate  (cytosol_0)
   Genes: (fig|1165092.3.peg.1959 or fig|1165092.3.peg.932 or fig|1165092.3.peg.743) or fig|1165092.3.peg.743 or (fig|1165092.3.peg.2072 and unknown gene)

2. rxn03397_c0, EC 2.1.1.201
   S-Adenosyl-L-methionine + 2-Octaprenyl-6-methoxy-1,4-benzoquinone => H+ + S-Adenosyl-homocysteine + 2-Octaprenyl-3-methyl-6-methoxy-1,4-benzoquinone  (cytosol_0)
   Genes: unknown gene

3. 2 Octaprenyl 3 methyl 6 methoxy 1 4 benzoquinone NADPH2 oxygen oxidoreductase (rxn04139_c0), EC 1.14.13.-
   H+ + NADPH + 2-Octaprenyl-3-methyl-6-methoxy-1,4-benzoquinone + O2 => H2O + 2-Octaprenyl-3-methyl-5-hydroxy-6-methoxy-1,4-benzoquinone + NADP  (cytosol_0)
   Genes: unknown gene

4. 3-demethylubiquinone-9 3-o-methyltransferase (rxn11946_c0), EC 2.1.1.64
   2-Octaprenyl-3-methyl-5-hydroxy-6-methoxy-1,4-benzoquinone + S-Adenosyl-L-methionine => H+ + Ubiquinone-8 + S-Adenosyl-homocysteine  (cytosol_0)
   Genes: unknown gene

5. 1R 6R 6 hydroxy 2 succinylcyclohexa 2 4 diene 1 carboxylate hydrolyase 2 succinylbenzoate forming (rxn02832_c0), EC 4.2.1.113
   SHCHC => H2O + Succinylbenzoate  (cytosol_0)
   Genes: unknown gene

6. O-Succinylbenzoate:CoA ligase (AMP-forming) (rxn02831_c0), EC 6.2.1.26
   Succinylbenzoate + CoA + ATP => H+ + Succinylbenzoyl-CoA + PPi + AMP  (cytosol_0)
   Genes: unknown gene

7. S adenosyl L methionine 3 all trans octaprenylbenzene 1 2 diol 2 O methyltransferase (rxn03395_c0), EC 2.1.1.222
   S-Adenosyl-L-methionine + 2-Octaprenyl-6-hydroxyphenol => H+ + 2-Octaprenyl-6-methoxyphenol + S-Adenosyl-homocysteine  (cytosol_0)
   Genes: unknown gene

8. chorismate pyruvate-lyase (4-hydroxybenzoate-forming) (rxn00966_c0), EC 4.1.3.40
   Chorismate => 4-Hydroxybenzoate + Pyruvate  (cytosol_0)
   Genes: unknown gene

9. all trans octaprenyl diphosphate 4 hydroxybenzoate 3 octaprenyltransferase (rxn03893_c0), EC 2.5.1.-, 2.5.1.39
   Farnesylfarnesylgeraniol + 4-Hydroxybenzoate => H+ + 3-Octaprenyl-4-hydroxybenzoate + PPi  (cytosol_0)
   Genes: unknown gene

10. 3 octaprenyl 4 hydroxybenzoate carboxy lyase (rxn03393_c0), EC 4.1.1.-
   H+ + 3-Octaprenyl-4-hydroxybenzoate => 2-Octaprenylphenol + CO2  (cytosol_0)
   Genes: unknown gene

11. Chorismate hydroxymutase (rxn01258_c0), EC 5.4.4.2, 5.4.99.6
   Chorismate => Isochorismate  (cytosol_0)
   Genes: unknown gene

Genes: fig|1165092.3.peg.1959, fig|1165092.3.peg.932, fig|1165092.3.peg.743, fig|1165092.3.peg.2072